One subsystem of AGORA2 Salmonella enterica subsp enterica serovar Typhimurium str ST1660 06, a genome-scale metabolic model of Salmonella enterica subsp enterica serovar Typhimurium str ST1660 06, version 2.01: 8 reactions and 6 genes.

1. N-Acetyl-D-galactosaminyl-(N-acetylneuraminyl)-D-galactosyl-D-glucosylceramide Hydrolase
   N-Acetyl-D-galactosaminyl-1,4-beta-N-acetylneuraminyl-2,3-alpha-D- galactosyl-1,4-beta-D-glucosylceramide + H2O ⇌ N-acetylneuraminate + GA2  (cytosol)
   Genes: WP_000871560.1 or AX02_RS24205

2. (N-Acetylneuraminyl)-D-galactosyl-D-glucosylceramide hydrolase
   beta-D-Galactosyl-1,4-beta-D-glucosylceramide + N-acetylneuraminate ⇌ alpha-N-acetylneuraminosyl-(2->3)-beta-D-galactosyl-(1->4)-beta-D-glucosylceramide(1-) + H2O  (cytosol)
   Genes: AX02_RS24205 or WP_000871560.1

3. Sialidase, Cytosol (Neu2)
   N-acetylneuraminosyl-D-galactosyl-N-acetyl-D-galactosaminyl-(N-acetylneuraminosyl)-D-galactosyl-D-glucosylceramide dianion + H2O → N-acetylneuraminate + ganglioside GM1  (cytosol)
   Genes: AX02_RS24205 or WP_000871560.1

4. Serine C-Palmitoyltransferase, EC 2.3.1.50
   H+ + Palmitoyl-CoA (n-C16:0CoA) + L-serine → (2S)-1-hydroxy-3-oxooctadecan-2-aminium + CO2 + CoA  (cytosol)
   Genes: WP_000149714.1

5. S-Adenosyl-L-Methionine:Methylethanolamine Phosphate N-Methyltransferase, EC 2.1.1.103
   N-methylethanolaminium phosphate(1-) + S-Adenosyl-L-methionine ⇌ Phosphodimethylethanolamine + S-Adenosyl-L-homocysteine + 2 H+  (cytosol)
   Genes: WP_000138962.1

6. S-Adenosyl-L-Methionine:Phosphodimethylethanolamine N-Methyltransferase, EC 2.1.1.103
   Phosphodimethylethanolamine + S-Adenosyl-L-methionine ⇌ S-Adenosyl-L-homocysteine + choline phosphate(1-)  (cytosol)
   Genes: WP_000138962.1

7. Sphingomyelin Phosphodiesterase, EC 3.1.4.12
   H2O + sphingomyelin betaine → choline phosphate(1-) + N-acylsphingosine + H+  (cytosol)
   Genes: AX02_RS02720

8. Sphingomyelin Synthase (Homo Sapiens)
   N-acylsphingosine + Phosphatidylcholine → diglyceride + sphingomyelin betaine  (cytosol)
   Genes: WP_000458893.1

Subsystem: Sphingolipid metabolism